One subsystem of AGORA2 Escherichia coli 199900 1, a genome-scale metabolic model of Escherichia coli 199900 1, version 2.01: 13 reactions and 21 genes.

reaction | equation | compartment | EC | gene rule | PMID
S-Alkyl-L-cysteine S-oxide alkyl-sulfenate-lyase | S-Alkyl-L-cysteine S-oxide <-> 2-aminoacrylic acid + Alkyl sulfenate | cytosol | - | EC1999001_RS07310 or WP_001320425.1 | -
Adenosine phosphosulfate reductase (Menaquinol) | Menaquinol 8 + Phosphoadenosine phosphosulfate -> 2 proton + Menaquinone 8 + adenosine 3,5-bismonophosphate(4-) + Sulfite | cytosol | 1.8.4.8 | 1116130.3.3151_12.peg | -
sulfite reductase (NADPH2) | 5 proton + 3 Nicotinamide adenine dinucleotide phosphate - reduced + Sulfite -> 3 Water + Hydrogen sulfide + 3 Nicotinamide adenine dinucleotide phosphate | cytosol | 1.8.1.2 | 1116130.3.3152_14.peg or 1116130.3.3153_15.peg | -
Thiosulfate thiol sulfurtransferase | 2 Reduced glutathione + thiosulfate(2-) <-> Oxidized glutathione + Hydrogen sulfide + Sulfite | cytosol | - | WP_000144602.1 | -
Thiosulfate Sulfurtransferase | hydrogen cyanide + thiosulfate(2-) <-> proton + Sulfite + thiocyanate | cytosol | 2.8.1.1 | EC1999001_RS05360 | -
thiol-containing-reductant:hydroperoxide oxidoreductase | 2 Aryl thiol + Hydroperoxide <-> Water + alcohol + Oxidized thiol-containing reductant (R-S-S-R) | cytosol | - | WP_001068682.1 | -
S-Methyl-3-phospho-1-thio-D-glycerate phosphohydrolase | Water + S-Methyl-3-phospho-1-thio-D-glycerate <-> proton + S-Methyl-1-thio-D-glycerate + hydrogenphosphate | cytosol | - | EC1999001_RS05555 or WP_001031729.1 | -
Sulfoacetaldehyde acetyltransferase | hydrogenphosphate + Sulfoacetaldehyde -> Acetyl phosphate + proton + Sulfite | cytosol | 2.3.3.15 | WP_001285909.1 or EC1999001_RS19910 | -
Sulfate adenyltransferase | ATP + GTP + Water + sulfate -> 5-adenylyl sulfate(2-) + GDP + hydrogenphosphate + Diphosphate | cytosol | 2.7.7.4 | EC1999001_RS08715 and (EC1999001_RS08710 or WP_000372392.1) | -
Taurine dioxygenase | 2-Oxoglutarate + O2 + Taurine -> Aminoacetaldehyde + Carbon dioxide + proton + Sulfite + Succinate | cytosol | 1.14.11.17 | EC1999001_RS19755 | -
FMN-dependent monooxygenase taurine | Reduced FMN + O2 + Taurine -> Aminoacetaldehyde + FMN + Water + proton + Sulfite | cytosol | - | WP_000055996.1 or EC1999001_RS16760 | -
AMP,sulfite:thioredoxin-disulfide oxidoreductase(adenosine-5-phosphosulfate-forming) | Water + Phosphoadenosine phosphosulfate + Reduced thioredoxin -> AMP + 2 proton + hydrogenphosphate + Sulfite + Oxidized thioredoxin | cytosol | 1.8.4.10 | unknown gene and EC1999001_RS08660 | -
Thioredoxin reductase (EC 1.8.1.9) | proton + Nicotinamide adenine dinucleotide phosphate - reduced + Oxidized thioredoxin <-> Nicotinamide adenine dinucleotide phosphate + Reduced thioredoxin | cytosol | 1.8.1.9 | EC1999001_RS16995 or WP_000537418.1 | -

Genes: EC1999001_RS07310, WP_001320425.1, 1116130.3.3151_12.peg, WP_001068682.1, EC1999001_RS05555, WP_001031729.1, EC1999001_RS08660, WP_001285909.1, EC1999001_RS19910, EC1999001_RS08715, EC1999001_RS08710, WP_000372392.1, 1116130.3.3152_14.peg, 1116130.3.3153_15.peg, EC1999001_RS19755, WP_000055996.1, EC1999001_RS16760, EC1999001_RS05360, EC1999001_RS16995, WP_000537418.1, WP_000144602.1

Subsystem: Sulfur metabolism